Transport, Inner Membrane in Comamonas testosteroni (part 1 of 3)
Subsystem of Comamonas testosteroni S28 (Dengtongchu/Genome-metabolic-model), a genome-scale metabolic model of Comamonas testosteroni. It holds 365 reactions and 195 genes.
The model file names no subsystems; reactions are grouped by the subsystem or pathway that their identifiers have in BiGG, VMH, KEGG or MetaCyc, so a group may be only a fragment of its pathway.

1. 1,2 diacylglycerol transport via flipping (periplasm to cytoplasm, n-C12:0) (12DGR120tipp)
   1,2-Diacyl-sn-glycerol (didodecanoyl, n-C12:0) [periplasm] → 1,2-Diacyl-sn-glycerol (didodecanoyl, n-C12:0) [cytosol]

2. 1,2 diacylglycerol transport via flipping (periplasm to cytoplasm, n-C14:0) (12DGR140tipp)
   1,2-Diacyl-sn-glycerol (ditetradecanoyl, n-C14:0) [periplasm] → 1,2-Diacyl-sn-glycerol (ditetradecanoyl, n-C14:0) [cytosol]

3. 1,2 diacylglycerol transport via flipping (periplasm to cytoplasm, n-C14:1) (12DGR141tipp)
   1,2-Diacyl-sn-glycerol (ditetradec-7-enoyl, n-C14:1) [periplasm] → 1,2-Diacyl-sn-glycerol (ditetradec-7-enoyl, n-C14:1) [cytosol]

4. 1,2 diacylglycerol transport via flipping (periplasm to cytoplasm, n-C16:0) (12DGR160tipp)
   1,2-Diacyl-sn-glycerol (dihexadecanoyl, n-C16:0) [periplasm] → 1,2-Diacyl-sn-glycerol (dihexadecanoyl, n-C16:0) [cytosol]

5. 1,2 diacylglycerol transport via flipping (periplasm to cytoplasm, n-C18:0) (12DGR180tipp)
   1,2-Diacyl-sn-glycerol (dioctadecanoyl, n-C18:0) [periplasm] → 1,2-Diacyl-sn-glycerol (dioctadecanoyl, n-C18:0) [cytosol]

6. 1,2 diacylglycerol transport via flipping (periplasm to cytoplasm, n-C18:1) (12DGR181tipp)
   1,2-Diacyl-sn-glycerol (dioctadec-11-enoyl, n-C18:1) [periplasm] → 1,2-Diacyl-sn-glycerol (dioctadec-11-enoyl, n-C18:1) [cytosol]

7. (S)-Propane-1,2-diol facilitated transport (periplasm) (12PPDStpp)
   (S)-Propane-1,2-diol [periplasm] ⇌ (S)-Propane-1,2-diol [cytosol]

8. 2,3-diaminopropionate transport in via proton symport (23DAPPAt2pp)
   2,3-diaminopropionate [periplasm] + H+ [periplasm] → 2,3-diaminopropionate [cytosol] + H+ [cytosol]

9. 2 5 diketo D gluconate transport via proton symport  reversible  periplasm (25DKGLCNt2rpp)
   2,5-diketo-D-gluconate [periplasm] + H+ [periplasm] → 2,5-diketo-D-gluconate [cytosol] + H+ [cytosol]

10. 2-Acyl-sn-glycero-3-phosphatidate (n-C12:0) transporter via facilitated diffusion (periplasm) (2AGPA120tipp)
   2-dodecanoyl-sn-glycerol 3-phosphate [periplasm] → 2-dodecanoyl-sn-glycerol 3-phosphate [cytosol]
   Genes: NODE_3_length_556837_cov_78_686159_68

11. 2-Acyl-sn-glycero-3-phosphatidate (n-C14:1) transporter via facilitated diffusion (periplasm) (2AGPA141tipp)
   2-tetradec-7-enoyl-sn-glycerol 3-phosphate [periplasm] → 2-tetradec-7-enoyl-sn-glycerol 3-phosphate [cytosol]
   Genes: NODE_3_length_556837_cov_78_686159_68

12. 2-Acyl-sn-glycero-3-phosphatidate (n-C16:1) transporter via facilitated diffusion (periplasm) (2AGPA161tipp)
   2-hexadec-9-enoyl-sn-glycerol 3-phosphate [periplasm] → 2-hexadec-9-enoyl-sn-glycerol 3-phosphate [cytosol]
   Genes: NODE_3_length_556837_cov_78_686159_68

13. 2-Acyl-sn-glycero-3-phosphoethanolamine (n-C14:0) transporter via facilitated diffusion (periplasm) (2AGPE140tipp)
   2-Acyl-sn-glycero-3-phosphoethanolamine (n-C14:0) [periplasm] → 2-Acyl-sn-glycero-3-phosphoethanolamine (n-C14:0) [cytosol]
   Genes: NODE_3_length_556837_cov_78_686159_68

14. 2-Acyl-sn-glycero-3-phosphoethanolamine (n-C14:1) transporter via facilitated diffusion (periplasm) (2AGPE141tipp)
   2-Acyl-sn-glycero-3-phosphoethanolamine (n-C14:1) [periplasm] → 2-Acyl-sn-glycero-3-phosphoethanolamine (n-C14:1) [cytosol]
   Genes: NODE_3_length_556837_cov_78_686159_68

15. 2-Acyl-sn-glycero-3-phosphoethanolamine (n-C16:0) transporter via facilitated diffusion (periplasm) (2AGPE160tipp)
   2-Acyl-sn-glycero-3-phosphoethanolamine (n-C16:0) [periplasm] → 2-Acyl-sn-glycero-3-phosphoethanolamine (n-C16:0) [cytosol]
   Genes: NODE_3_length_556837_cov_78_686159_68 or NODE_9_length_238300_cov_74_656013_138

16. 2-Acyl-sn-glycero-3-phosphoethanolamine (n-C16:1) transporter via facilitated diffusion (periplasm) (2AGPE161tipp)
   2-Acyl-sn-glycero-3-phosphoethanolamine (n-C16:1) [periplasm] → 2-Acyl-sn-glycero-3-phosphoethanolamine (n-C16:1) [cytosol]
   Genes: NODE_3_length_556837_cov_78_686159_68 or NODE_9_length_238300_cov_74_656013_138

17. 2-Acyl-sn-glycero-3-phosphoethanolamine (n-C18:0) transporter via facilitated diffusion (periplasm) (2AGPE180tipp)
   2-Acyl-sn-glycero-3-phosphoethanolamine (n-C18:0) [periplasm] → 2-Acyl-sn-glycero-3-phosphoethanolamine (n-C18:0) [cytosol]
   Genes: NODE_3_length_556837_cov_78_686159_68 or NODE_9_length_238300_cov_74_656013_138

18. 2-Acyl-sn-glycero-3-phosphoethanolamine (n-C18:1) transporter via facilitated diffusion (periplasm) (2AGPE181tipp)
   2-Acyl-sn-glycero-3-phosphoethanolamine (n-C18:1) [periplasm] → 2-Acyl-sn-glycero-3-phosphoethanolamine (n-C18:1) [cytosol]
   Genes: NODE_3_length_556837_cov_78_686159_68 or NODE_9_length_238300_cov_74_656013_138

19. 2-Acyl-sn-glycero-3-phosphoglycerol (n-C16:0) transporter via facilitated diffusion (periplasm) (2AGPG160tipp)
   2-Acyl-sn-glycero-3-phosphoglycerol (n-C16:0) [periplasm] → 2-Acyl-sn-glycero-3-phosphoglycerol (n-C16:0) [cytosol]
   Genes: NODE_3_length_556837_cov_78_686159_68 or NODE_9_length_238300_cov_74_656013_138

20. 2-Acyl-sn-glycero-3-phosphoglycerol (n-C16:1) transporter via facilitated diffusion (periplasm) (2AGPG161tipp)
   2-Acyl-sn-glycero-3-phosphoglycerol (n-C16:1) [periplasm] → 2-Acyl-sn-glycero-3-phosphoglycerol (n-C16:1) [cytosol]
   Genes: NODE_3_length_556837_cov_78_686159_68 or NODE_9_length_238300_cov_74_656013_138

21. 2-Acyl-sn-glycero-3-phosphoglycerol (n-C18:0) transporter via facilitated diffusion (periplasm) (2AGPG180tipp)
   2-Acyl-sn-glycero-3-phosphoglycerol (n-C18:0) [periplasm] → 2-Acyl-sn-glycero-3-phosphoglycerol (n-C18:0) [cytosol]
   Genes: NODE_3_length_556837_cov_78_686159_68 or NODE_9_length_238300_cov_74_656013_138

22. 2-Acyl-sn-glycero-3-phosphoglycerol (n-C18:1) transporter via facilitated diffusion (periplasm) (2AGPG181tipp)
   2-Acyl-sn-glycero-3-phosphoglycerol (n-C18:1) [periplasm] → 2-Acyl-sn-glycero-3-phosphoglycerol (n-C18:1) [cytosol]
   Genes: NODE_3_length_556837_cov_78_686159_68 or NODE_9_length_238300_cov_74_656013_138

23. 2-oxobutanoate transport out via proton symport (periplasm) (2OBUTt2ipp)
   2-Oxobutanoate [periplasm] + H+ [periplasm] → 2-Oxobutanoate [cytosol] + H+ [cytosol]

24. D Glycerate 2 phosphate phosphate antiporter periplasm (2PGt6pp)
   D-Glycerate 2-phosphate [periplasm] + Phosphate [cytosol] → D-Glycerate 2-phosphate [cytosol] + Phosphate [periplasm]

25. DHCINM transport via diffusion   periplasm (34DHCINMtpp)
   3,4-Dihydroxy-trans-cinnamate [periplasm] ⇌ 3,4-Dihydroxy-trans-cinnamate [cytosol]

26. H+/Isovalerate symport (periplasm) (3MBt2pp)
   3-Methylbutanoic acid [periplasm] + H+ [periplasm] → 3-Methylbutanoic acid [cytosol] + H+ [cytosol]
   Genes: NODE_6_length_353287_cov_68_520037_294

27. Na+/Isovalerate symport (periplasm) (3MBt4pp)
   3-Methylbutanoic acid [periplasm] + Sodium [periplasm] → 3-Methylbutanoic acid [cytosol] + Sodium [cytosol]
   Genes: NODE_6_length_353287_cov_68_520037_294

28. 3 Phospho D glycerate phosphate antiporter periplasm (3PGt6pp)
   3-Phospho-D-glycerate [periplasm] + Phosphate [cytosol] → 3-Phospho-D-glycerate [cytosol] + Phosphate [periplasm]

29. 3,4DHBZ1t LPAREN pp RPAREN (3_4DHBZ1t_pp)
   3,4-Dihydroxybenzoate [periplasm] + H+ [periplasm] → 3,4-Dihydroxybenzoate [cytosol] + H+ [cytosol]
   Genes: NODE_4_length_520246_cov_54_183304_395

30. P-aminobenzoyl glutamate:H+ symporter (4ABZGLUtr)
   4-aminobenzoyl-glutamate [periplasm] + H+ [periplasm] → 4-aminobenzoyl-glutamate [cytosol] + H+ [cytosol]

31. 4 hydroxyphenylacetate transport in via proton symport periplasm (4HOXPACt2pp)
   4-Hydroxyphenylacetate [periplasm] + H+ [periplasm] → 4-Hydroxyphenylacetate [cytosol] + H+ [cytosol]

32. 4 Hydroxypentanoate transport via Na symport (4HPTNtpp)
   4 Hydroxypentanoate [periplasm] + Sodium [periplasm] → 4 Hydroxypentanoate [cytosol] + Sodium [cytosol]
   Genes: NODE_18_length_46818_cov_69_839979_4

33. 4-hydroxy-L-threonine transport (4HTHRtrpp)
   4-Hydroxy-L-threonine [periplasm] + H+ [periplasm] → 4-Hydroxy-L-threonine [cytosol] + H+ [cytosol]

34. 4 Oxopentanoate transport via Na symport (4OXPTNtpp)
   4 Oxopentanoate [periplasm] + Sodium [periplasm] → 4 Oxopentanoate [cytosol] + Sodium [cytosol]
   Genes: NODE_18_length_46818_cov_69_839979_4

35. 5-Dehydro-D-gluconate transport via proton symport, reversible (periplasm) (5DGLCNt2rpp)
   5-Dehydro-D-gluconate [periplasm] + H+ [periplasm] → 5-Dehydro-D-gluconate [cytosol] + H+ [cytosol]

36. 5-Methylthio-D-ribose transport via proton symport (periplasm) (5MTRtpp)
   5-Methylthio-D-ribose [periplasm] + H+ [periplasm] → 5-Methylthio-D-ribose [cytosol] + H+ [cytosol]

37. 6 Hydroxy Nicotinic acid transport via proton symport  periplasm (6HNACt1pp)
   6-Hydroxynicotinate [periplasm] + H+ [periplasm] → 6-Hydroxynicotinate [cytosol] + H+ [cytosol]
   Genes: NODE_2_length_718763_cov_73_423519_425

38. Acetoacetate transport via proton symport  (periplasm) (ACACt2pp)
   Acetoacetate [periplasm] + H+ [periplasm] → Acetoacetate [cytosol] + H+ [cytosol]
   Genes: NODE_5_length_373865_cov_75_015959_154

39. Acetaldehyde reversible transport (periplasm) (ACALDtpp)
   Acetaldehyde [periplasm] ⇌ Acetaldehyde [cytosol]
   Genes: none (spontaneous)

40. N-Acetyl-D-glucosamine transport via PEP:Pyr PTS  (periplasm) (ACGAptspp)
   N-Acetyl-D-glucosamine [periplasm] + Phosphoenolpyruvate [cytosol] → N-Acetyl-D-glucosamine 6-phosphate [cytosol] + Pyruvate [cytosol]
   Genes: NODE_9_length_238300_cov_74_656013_73

41. N-acetyl-D-mannosamine transport via PTS  (periplasm) (ACMANAptspp)
   N-Acetyl-D-mannosamine [periplasm] + Phosphoenolpyruvate [cytosol] → N-Acetyl-D-mannosamine 6-phosphate [cytosol] + Pyruvate [cytosol]
   Genes: NODE_9_length_238300_cov_74_656013_73

42. N-acetylmuramate transport via PEP:Pyr PTS (periplasm) (ACMUMptspp)
   N-Acetylmuramate [periplasm] + Phosphoenolpyruvate [cytosol] → N-acetylmuramate 6-phosphate [cytosol] + Pyruvate [cytosol]
   Genes: NODE_9_length_238300_cov_74_656013_73

43. N-acetylneuraminate proton symport (periplasm) (ACNAMt2pp)
   N-Acetylneuraminate [periplasm] + H+ [periplasm] → N-Acetylneuraminate [cytosol] + H+ [cytosol]
   Genes: NODE_2_length_718763_cov_73_423519_515

44. Citrate transport via sodium symport  periplasm (ACONCt4pp)
   Cis-Aconitate [periplasm] + Sodium [periplasm] → Cis-Aconitate [cytosol] + Sodium [cytosol]
   Genes: NODE_15_length_88209_cov_73_120940_15 and NODE_7_length_346203_cov_62_913408_299

45. Cisaconitate transport periplasm (ACONCtupp)
   Cis-Aconitate [periplasm] → Cis-Aconitate [cytosol]
   Genes: NODE_15_length_88209_cov_73_120940_15 and NODE_2_length_718763_cov_73_423519_46

46. O-Acetyl-L-serine export via facilitated transport (ACSERtpp)
   O-Acetyl-L-serine [cytosol] → O-Acetyl-L-serine [periplasm]
   Genes: NODE_10_length_219819_cov_66_103436_129 or NODE_17_length_54169_cov_67_935602_33 or NODE_4_length_520246_cov_54_183304_342

47. Acetate reversible transport via proton symport (periplasm) (ACt2rpp)
   Acetate [periplasm] + H+ [periplasm] → Acetate [cytosol] + H+ [cytosol]
   Genes: NODE_6_length_353287_cov_68_520037_294

48. Na+/Acetate symport (periplasm) (ACt4pp)
   Acetate [periplasm] + Sodium [periplasm] → Acetate [cytosol] + Sodium [cytosol]
   Genes: NODE_18_length_46818_cov_69_839979_5 or NODE_6_length_353287_cov_68_520037_294

49. Adenine transport via proton symport (reversible) (periplasm) (ADEt2rpp)
   Adenine [periplasm] + H+ [periplasm] → Adenine [cytosol] + H+ [cytosol]
   Genes: NODE_5_length_373865_cov_75_015959_292

50. Adenosine transport in via proton symport (periplasm) (ADNt2pp)
   Adenosine [periplasm] + H+ [periplasm] → Adenosine [cytosol] + H+ [cytosol]

51. AEP transport via ABC system periplasm (AEPabcpp)
   2-Aminoethylphosphonate [periplasm] + ATP [cytosol] + H2O [cytosol] → 2-Aminoethylphosphonate [cytosol] + ADP [cytosol] + H+ [cytosol] + Phosphate [cytosol]
   Genes: (NODE_2_length_718763_cov_73_423519_340 and NODE_2_length_718763_cov_73_423519_341 and NODE_2_length_718763_cov_73_423519_342) or (NODE_4_length_520246_cov_54_183304_485 and NODE_4_length_520246_cov_54_183304_486 and NODE_4_length_520246_cov_54_183304_487)

52. 2-oxoglutarate reversible transport via symport (periplasm) (AKGt2rpp)
   2-Oxoglutarate [periplasm] + H+ [periplasm] → 2-Oxoglutarate [cytosol] + H+ [cytosol]

53. D-alanyl-D-alanine (DalaDala) transport via ABC system (periplasm) (ALAALAabcpp)
   D-Alanyl-D-alanine [periplasm] + ATP [cytosol] + H2O [cytosol] → ADP [cytosol] + D-Alanyl-D-alanine [cytosol] + H+ [cytosol] + Phosphate [cytosol]
   Genes: NODE_2_length_718763_cov_73_423519_135 or (NODE_5_length_373865_cov_75_015959_31 and NODE_5_length_373865_cov_75_015959_32) or (NODE_5_length_373865_cov_75_015959_31 and NODE_5_length_373865_cov_75_015959_32 and NODE_5_length_373865_cov_75_015959_33) or (NODE_2_length_718763_cov_73_423519_135 and NODE_5_length_373865_cov_75_015959_29 and NODE_5_length_373865_cov_75_015959_31 and NODE_5_length_373865_cov_75_015959_32) or (NODE_2_length_718763_cov_73_423519_135 and NODE_5_length_373865_cov_75_015959_29 and NODE_5_length_373865_cov_75_015959_31 and NODE_5_length_373865_cov_75_015959_32 and NODE_5_length_373865_cov_75_015959_33)

54. Allantoin transport in via proton symport (periplasm) (ALLTNt2rpp)
   Allantoin [periplasm] + H+ [periplasm] → Allantoin [cytosol] + H+ [cytosol]
   Genes: NODE_8_length_334676_cov_62_136907_4

55. D-allose transport via ABC system (periplasm) (ALLabcpp)
   D-Allose [periplasm] + ATP [cytosol] + H2O [cytosol] → ADP [cytosol] + D-Allose [cytosol] + H+ [cytosol] + Phosphate [cytosol]
   Genes: NODE_8_length_334676_cov_62_136907_43

56. Ampicilin transport  periplasm (APCtpp)
   Ampicillin [periplasm] → Ampicillin [cytosol]

57. Arbutin transport via PEP:Pyr PTS (periplasm) (ARBTptspp)
   Arbutin [periplasm] + Phosphoenolpyruvate [cytosol] → Arbutin 6-phosphate [cytosol] + Pyruvate [cytosol]
   Genes: NODE_9_length_238300_cov_74_656013_73

58. L-ascorbate transport via PEP:Pyr PTS (periplasm) (ASCBptspp)
   L-Ascorbate [periplasm] + Phosphoenolpyruvate [cytosol] → L-ascorbate-6-phosphate [cytosol] + Pyruvate [cytosol]
   Genes: NODE_9_length_238300_cov_74_656013_73

59. Arsenite transporter via sodium antiport (periplasm) (ASO3t4pp)
   Arsenite [cytosol] + Sodium [periplasm] → Arsenite [periplasm] + Sodium [cytosol]
   Genes: NODE_7_length_346203_cov_62_913408_32

60. Arsenite efflux via ATP hydrolysis (periplasm) (ASO3t8pp), EC 3.6.3.16
   Arsenite [cytosol] + ATP [cytosol] + H2O [cytosol] → ADP [cytosol] + Arsenite [periplasm] + H+ [cytosol] + Phosphate [cytosol]
   Genes: NODE_14_length_138335_cov_53_712231_67

61. L-aspartate transport via ABC system (periplasm) (ASPabcpp), EC 3.6.3.21
   L-Aspartate [periplasm] + ATP [cytosol] + H2O [cytosol] → ADP [cytosol] + L-Aspartate [cytosol] + H+ [cytosol] + Phosphate [cytosol]
   Genes: (NODE_2_length_718763_cov_73_423519_385 and NODE_3_length_556837_cov_78_686159_199) or (NODE_2_length_718763_cov_73_423519_387 and NODE_3_length_556837_cov_78_686159_199) or (NODE_2_length_718763_cov_73_423519_385 and NODE_2_length_718763_cov_73_423519_386 and NODE_3_length_556837_cov_78_686159_199) or (NODE_2_length_718763_cov_73_423519_385 and NODE_2_length_718763_cov_73_423519_387 and NODE_3_length_556837_cov_78_686159_199) or (NODE_2_length_718763_cov_73_423519_385 and NODE_2_length_718763_cov_73_423519_386 and NODE_2_length_718763_cov_73_423519_387 and NODE_3_length_556837_cov_78_686159_199)

62. Succinate:aspartate antiporter (periplasm) (SUCASPtpp)
   L-Aspartate [periplasm] + Succinate [cytosol] ⇌ L-Aspartate [cytosol] + Succinate [periplasm]

63. Succinate transport via proton symport (2 H) (periplasm) (SUCCt2_2pp)
   2 H+ [periplasm] + Succinate [periplasm] → 2 H+ [cytosol] + Succinate [cytosol]
   Genes: NODE_3_length_556837_cov_78_686159_130

64. Beta-alanine transport in via proton symport (periplasm) (BALAt2pp)
   Beta-Alanine [periplasm] + H+ [periplasm] → Beta-Alanine [cytosol] + H+ [cytosol]
   Genes: NODE_6_length_353287_cov_68_520037_35 or NODE_6_length_353287_cov_68_520037_36

65. Bicarbonate transport via ABC system (periplasm) (BCT1_syn)
   ATP [cytosol] + H2O [cytosol] + Bicarbonate [periplasm] → ADP [cytosol] + H+ [cytosol] + Bicarbonate [cytosol] + Phosphate [cytosol]
   Genes: NODE_5_length_373865_cov_75_015959_248

66. Transport of (r)-3-hydroxybutanoate [extraorganism-cytosol](passive) (BHBtpp)
   (R)-3-Hydroxybutanoate [periplasm] + H+ [periplasm] → (R)-3-Hydroxybutanoate [cytosol] + H+ [cytosol]
   Genes: NODE_4_length_520246_cov_54_183304_251

67. Biotin transport via proton symport (periplasm) (BTNt2ipp)
   Biotin [periplasm] + H+ [periplasm] → Biotin [cytosol] + H+ [cytosol]

68. Butanol transport via proton symport (periplasm) (BTOHt2rpp)
   Butanol [periplasm] + H+ [periplasm] → Butanol [cytosol] + H+ [cytosol]

69. Butanesulfonate transport via ABC system (periplasm) (BUTSO3abcpp)
   ATP [cytosol] + Butanesulfonate [periplasm] + H2O [cytosol] → ADP [cytosol] + Butanesulfonate [cytosol] + H+ [cytosol] + Phosphate [cytosol]
   Genes: NODE_3_length_556837_cov_78_686159_465 or NODE_8_length_334676_cov_62_136907_285 or (NODE_12_length_164244_cov_71_978562_106 and NODE_12_length_164244_cov_71_978562_107) or (NODE_1_length_785287_cov_50_781801_330 and NODE_8_length_334676_cov_62_136907_285) or (NODE_12_length_164244_cov_71_978562_106 and NODE_12_length_164244_cov_71_978562_107 and NODE_12_length_164244_cov_71_978562_108) or (NODE_12_length_164244_cov_71_978562_106 and NODE_12_length_164244_cov_71_978562_107 and NODE_1_length_785287_cov_50_781801_328) or (NODE_12_length_164244_cov_71_978562_107 and NODE_14_length_138335_cov_53_712231_102 and NODE_1_length_785287_cov_50_781801_328) or (NODE_8_length_334676_cov_62_136907_284 and NODE_8_length_334676_cov_62_136907_287 and NODE_8_length_334676_cov_62_136907_288) or (NODE_8_length_334676_cov_62_136907_285 and NODE_8_length_334676_cov_62_136907_287 and NODE_8_length_334676_cov_62_136907_288)

70. Butyrate transport via proton symport, reversible (periplasm) (BUTt2rpp)
   Butyrate (n-C4:0) [periplasm] + H+ [periplasm] → Butyrate (n-C4:0) [cytosol] + H+ [cytosol]
   Genes: NODE_5_length_373865_cov_75_015959_154 or NODE_6_length_353287_cov_68_520037_294

71. Butyrate transport via sodium symport (periplasm) (BUTt4pp)
   Butyrate (n-C4:0) [periplasm] + Sodium [periplasm] → Butyrate (n-C4:0) [cytosol] + Sodium [cytosol]
   Genes: NODE_6_length_353287_cov_68_520037_294

72. Benzyl alcohol transport in via proton symport (periplasm) (BZALCt2pp)
   Benzyl alcohol [periplasm] + H+ [periplasm] → Benzyl alcohol [cytosol] + H+ [cytosol]

73. Benzaldehyde transport in via proton symport (periplasm) (BZALt2pp)
   Benzaldehyde [periplasm] + H+ [periplasm] → Benzaldehyde [cytosol] + H+ [cytosol]

74. Benzoate transport in via proton symport (periplasm) (BZt1pp)
   Benzoate [periplasm] + H+ [periplasm] → Benzoate [cytosol] + H+ [cytosol]
   Genes: NODE_12_length_164244_cov_71_978562_70

75. L-Cysteinylglycine (Cys-Gly) transport via ABC system (periplasm) (CGLYabcpp)
   ATP [cytosol] + Cys Gly [periplasm] + H2O [cytosol] → ADP [cytosol] + Cys Gly [cytosol] + H+ [cytosol] + Phosphate [cytosol]
   Genes: (NODE_5_length_373865_cov_75_015959_31 and NODE_5_length_373865_cov_75_015959_32) or (NODE_5_length_373865_cov_75_015959_31 and NODE_5_length_373865_cov_75_015959_32 and NODE_5_length_373865_cov_75_015959_33) or (NODE_2_length_718763_cov_73_423519_135 and NODE_5_length_373865_cov_75_015959_29 and NODE_5_length_373865_cov_75_015959_31 and NODE_5_length_373865_cov_75_015959_32) or (NODE_2_length_718763_cov_73_423519_135 and NODE_5_length_373865_cov_75_015959_29 and NODE_5_length_373865_cov_75_015959_31 and NODE_5_length_373865_cov_75_015959_32 and NODE_5_length_373865_cov_75_015959_33)

76. Choline transport via proton antiport (periplasm) (CHLt3pp)
   Choline [cytosol] + H+ [periplasm] → Choline [periplasm] + H+ [cytosol]
   Genes: NODE_8_length_334676_cov_62_136907_82

77. Chitobiose transport via PEP:Pyr PTS (periplasm) (CHTBSptspp)
   N,N'-diacetylchitobiose [periplasm] + Phosphoenolpyruvate [cytosol] → Diacetylchitobiose-6-phosphate [cytosol] + Pyruvate [cytosol]
   Genes: NODE_9_length_238300_cov_74_656013_73

78. Chloramphenicol transport via diffusion  periplasm to cytosol (CMt2ppi)
   Chloramphenicol [periplasm] → Chloramphenicol [cytosol]

79. CO2 transporter via diffusion (periplasm) (CO2tpp)
   CO2 [periplasm] ⇌ CO2 [cytosol]
   Genes: none (spontaneous)

80. Conyferyl alcohol transport via diffusion   periplasm (CONFRLtpp)
   Coniferol [periplasm] ⇌ Coniferol [cytosol]

81. Creatine transport via proton symport  reversible  periplasm (CREATtpp)
   Creatine cytosol [periplasm] + H+ [periplasm] → Creatine cytosol [cytosol] + H+ [cytosol]
   Genes: NODE_18_length_46818_cov_69_839979_3

82. L-carnitine transport via ABC system (periplasm) (CRNabcpp)
   ATP [cytosol] + L-Carnitine [periplasm] + H2O [cytosol] → ADP [cytosol] + L-Carnitine [cytosol] + H+ [cytosol] + Phosphate [cytosol]
   Genes: NODE_7_length_346203_cov_62_913408_110 and NODE_7_length_346203_cov_62_913408_111 and NODE_7_length_346203_cov_62_913408_112

83. L-carnitine outward transport (H+ antiport) (CRNt2rpp)
   L-Carnitine [periplasm] + H+ [periplasm] → L-Carnitine [cytosol] + H+ [cytosol]
   Genes: NODE_18_length_46818_cov_69_839979_3 or NODE_5_length_373865_cov_75_015959_99

84. Carnitine/butyrobetaine antiporter (periplasm) (CRNt7pp)
   L-Carnitine [periplasm] + Gamma-butyrobetaine [cytosol] → L-Carnitine [cytosol] + Gamma-butyrobetaine [periplasm]

85. Cytosine transport in via proton symport (periplasm) (CSNt2pp)
   Cytosine [periplasm] + H+ [periplasm] → Cytosine [cytosol] + H+ [cytosol]
   Genes: NODE_4_length_520246_cov_54_183304_99

86. Crotonobetaine transport via ABC system (periplasm) (CTBTabcpp)
   ATP [cytosol] + Crotonobetaine [periplasm] + H2O [cytosol] → ADP [cytosol] + Crotonobetaine [cytosol] + H+ [cytosol] + Phosphate [cytosol]
   Genes: NODE_7_length_346203_cov_62_913408_110 and NODE_7_length_346203_cov_62_913408_111 and NODE_7_length_346203_cov_62_913408_112

87. Cronobetaine outward transport (H+ antiport) (CTBTt2rpp)
   Crotonobetaine [periplasm] + H+ [periplasm] ⇌ Crotonobetaine [cytosol] + H+ [cytosol]
   Genes: NODE_18_length_46818_cov_69_839979_3 or NODE_5_length_373865_cov_75_015959_99

88. Copper transport via ABC system (periplasm) (CUabcpp), EC 3.6.3.4
   ATP [cytosol] + Copper [periplasm] + H2O [cytosol] → ADP [cytosol] + Copper [cytosol] + H+ [cytosol] + Phosphate [cytosol]
   Genes: NODE_14_length_138335_cov_53_712231_46 or NODE_1_length_785287_cov_50_781801_532

89. Cyanate transport via proton symport  periplasm (CYANt2pp)
   Hydrogen cyanide [periplasm] + H+ [periplasm] → Hydrogen cyanide [cytosol] + H+ [cytosol]
   Genes: NODE_11_length_170178_cov_43_483611_1

90. Cyanate transport via proton symport (periplasm) (CYNTt2pp)
   Cyanate [periplasm] + H+ [periplasm] → Cyanate [cytosol] + H+ [cytosol]
   Genes: NODE_11_length_170178_cov_43_483611_1

91. D-cysteine uptake via ABC system (periplasm) (CYSDabcpp)
   ATP [cytosol] + D-Cysteine [periplasm] + H2O [cytosol] → ADP [cytosol] + D-Cysteine [cytosol] + H+ [cytosol] + Phosphate [cytosol]

92. D-alanine transport via ABC peptide transporter (DALAabcpp)
   D-Alanine [periplasm] + ATP [cytosol] + H2O [cytosol] → ADP [cytosol] + D-Alanine [cytosol] + H+ [cytosol] + Phosphate [cytosol]
   Genes: NODE_10_length_219819_cov_66_103436_96 and NODE_15_length_88209_cov_73_120940_51 and NODE_15_length_88209_cov_73_120940_52 and NODE_15_length_88209_cov_73_120940_54 and NODE_2_length_718763_cov_73_423519_233

93. D-alanine transport in via proton symport (periplasm) (DALAt2pp)
   D-Alanine [periplasm] + H+ [periplasm] → D-Alanine [cytosol] + H+ [cytosol]
   Genes: NODE_6_length_353287_cov_68_520037_35 or NODE_6_length_353287_cov_68_520037_36

94. M-diaminopimelic acid ABC transport (periplasm) (DAPabcpp)
   Meso-2,6-Diaminoheptanedioate [periplasm] + ATP [cytosol] + H2O [cytosol] → Meso-2,6-Diaminoheptanedioate [cytosol] + ADP [cytosol] + H+ [cytosol] + Phosphate [cytosol]
   Genes: NODE_5_length_373865_cov_75_015959_140

95. 2-dehydro-3-deoxy-D-gluconate transport via proton symport, reversible (periplasm) (DDGLCNt2rpp)
   2-Dehydro-3-deoxy-D-gluconate [periplasm] + H+ [periplasm] → 2-Dehydro-3-deoxy-D-gluconate [cytosol] + H+ [cytosol]

96. Dihydroxyacetone transport via facilitated diffusion (periplasm) (DHAtpp)
   Dihydroxyacetone [periplasm] ⇌ Dihydroxyacetone [cytosol]

97. Deoxy D ribose transport via proton symport periplasm (DRIBtpp)
   Deoxyribose [periplasm] + H+ [periplasm] → Deoxyribose [cytosol] + H+ [cytosol]

98. D-serine transport in via proton symport (periplasm) (DSERt2pp)
   H+ [periplasm] + D-Serine [periplasm] → H+ [cytosol] + D-Serine [cytosol]
   Genes: NODE_6_length_353287_cov_68_520037_35 or NODE_6_length_353287_cov_68_520037_36

99. D tyrosine reversible transport via proton symport  periplasm (DTYRt2rpp)
   H+ [periplasm] + D Tyrosine [periplasm] → H+ [cytosol] + D Tyrosine [cytosol]

100. 1-deoxy-d-xyluose transport (DXYLUDtpp)
   1-deoxy-D-xylulose [periplasm] + H+ [periplasm] → 1-deoxy-D-xylulose [cytosol] + H+ [cytosol]

101. D-lactate transport via proton symport (periplasm) (D_LACt2pp)
   H+ [periplasm] + D-Lactate [periplasm] → H+ [cytosol] + D-Lactate [cytosol]
   Genes: NODE_6_length_353287_cov_68_520037_28 or NODE_6_length_353287_cov_68_520037_29

102. Ethanesulfonate transport via ABC system (periplasm) (ETHSO3abcpp)
   ATP [cytosol] + Ethanesulfonate [periplasm] + H2O [cytosol] → ADP [cytosol] + Ethanesulfonate [cytosol] + H+ [cytosol] + Phosphate [cytosol]
   Genes: NODE_3_length_556837_cov_78_686159_465 or NODE_8_length_334676_cov_62_136907_285 or (NODE_1_length_785287_cov_50_781801_330 and NODE_8_length_334676_cov_62_136907_285) or (NODE_12_length_164244_cov_71_978562_106 and NODE_12_length_164244_cov_71_978562_107 and NODE_12_length_164244_cov_71_978562_108) or (NODE_8_length_334676_cov_62_136907_284 and NODE_8_length_334676_cov_62_136907_287 and NODE_8_length_334676_cov_62_136907_288) or (NODE_8_length_334676_cov_62_136907_285 and NODE_8_length_334676_cov_62_136907_287 and NODE_8_length_334676_cov_62_136907_288)

103. Ethanol reversible transport via diffusion (periplasm) (ETOHtrpp)
   Ethanol [periplasm] ⇌ Ethanol [cytosol]
   Genes: none (spontaneous)

104. Fructose-6-phosphate transport via phosphate antiport (periplasm) (F6Pt6_2pp)
   D-Fructose 6-phosphate [periplasm] + 2 Phosphate [cytosol] → D-Fructose 6-phosphate [cytosol] + 2 Phosphate [periplasm]

105. Fatty-acid--CoA ligase (isobutanoate transport via vectoral Co-A coupling) (FACOAL40It2pp)
   ATP [cytosol] + CoA [cytosol] + H+ [periplasm] + Isobutyrate [periplasm] → AMP [cytosol] + H+ [cytosol] + Isobutyryl-CoA [cytosol] + Diphosphate [cytosol]

106. Fatty-acid--CoA ligase (pentanoate / valerate transport via vectoral Co-A coupling) (FACOAL50t2pp)
   ATP [cytosol] + CoA [cytosol] + H+ [periplasm] + Pentanoate [periplasm] → AMP [cytosol] + H+ [cytosol] + Diphosphate [cytosol] + Pentanoyl-CoA [cytosol]
   Genes: NODE_3_length_556837_cov_78_686159_435

107. FAD transporter, periplasm (FADt)
   FAD [cytosol] → FAD [periplasm]
   Genes: NODE_9_length_238300_cov_74_656013_172

108. Formaldehyde transport via diffusion (periplasm) (FALDtpp)
   Formaldehyde [periplasm] ⇌ Formaldehyde [cytosol]
   Genes: none (spontaneous)

109. Iron (III) transport via ABC system (GTP) (periplasm) (FE3Gabcpp)
   Iron (Fe3+) [periplasm] + GTP [cytosol] + H2O [cytosol] → Iron (Fe3+) [cytosol] + GDP [cytosol] + H+ [cytosol] + Phosphate [cytosol]
   Genes: NODE_6_length_353287_cov_68_520037_77

110. Enterochelin transport2 via ABC system periplasm (FEENTER2tpp)
   ATP [cytosol] + Enterochelin [cytosol] + H2O [cytosol] → ADP [cytosol] + Enterochelin [periplasm] + H+ [cytosol] + Phosphate [cytosol]
   Genes: NODE_24_length_10521_cov_75_026291_4

111. Enterochelin transport (secretion) (FEENTERtpp)
   Enterochelin [cytosol] + H+ [periplasm] → Enterochelin [periplasm] + H+ [cytosol]
   Genes: NODE_8_length_334676_cov_62_136907_67

112. FMN transporter, periplasm (FMNt)
   FMN C17H19N4O9P [cytosol] → FMN C17H19N4O9P [periplasm]
   Genes: NODE_9_length_238300_cov_74_656013_172

113. Formamide transport (FOAMtrpp)
   Formamide [cytosol] ⇌ Formamide [periplasm]

114. Formate transport via diffusion (cytoplasm to periplasm) (FORtppi)
   Formate [cytosol] → Formate [periplasm]

115. Oxalate:Formate antiporter (periplasm) (OXFOt4pp)
   Formate [cytosol] + Oxalate [periplasm] ⇌ Formate [periplasm] + Oxalate [cytosol]

116. Fructoselysine transport via proton symport (periplasm) (FRULYSt2pp)
   Fructoselysine [periplasm] + H+ [periplasm] → Fructoselysine [cytosol] + H+ [cytosol]

117. D-fructuronate transport via proton symport, reversible (periplasm) (FRUURt2rpp)
   D-Fructuronate [periplasm] + H+ [periplasm] → D-Fructuronate [cytosol] + H+ [cytosol]

118. Fructose transport via PEP:Pyr PTS (f6p generating) (periplasm) (FRUpts2pp)
   D-Fructose [periplasm] + Phosphoenolpyruvate [cytosol] → D-Fructose 6-phosphate [cytosol] + Pyruvate [cytosol]
   Genes: NODE_9_length_238300_cov_74_656013_73

119. D-fructose transport via PEP:Pyr PTS (periplasm) (FRUptspp)
   D-Fructose [periplasm] + Phosphoenolpyruvate [cytosol] → D-Fructose 1-phosphate [cytosol] + Pyruvate [cytosol]
   Genes: NODE_9_length_238300_cov_74_656013_73

120. L-fucose transport via proton symport (periplasm) (FUCtpp)
   L-Fucose [periplasm] + H+ [periplasm] → L-Fucose [cytosol] + H+ [cytosol]

121. Fumarate transport via diffusion in (periplasm) (FUMt1pp)
   Fumarate [periplasm] ⇌ Fumarate [cytosol]

122. Sn-glycerol-3-phosphocholine transport via ABC system (periplasm) (G3PCabcpp)
   ATP [cytosol] + Sn-Glycero-3-phosphocholine [periplasm] + H2O [cytosol] → ADP [cytosol] + Sn-Glycero-3-phosphocholine [cytosol] + H+ [cytosol] + Phosphate [cytosol]
   Genes: NODE_5_length_373865_cov_75_015959_50 and NODE_5_length_373865_cov_75_015959_51 and NODE_5_length_373865_cov_75_015959_52 and NODE_5_length_373865_cov_75_015959_53

123. Sn-glycerol-3-phosphoethanolamine transport via ABC system (periplasm) (G3PEabcpp)
   ATP [cytosol] + Sn-Glycero-3-phosphoethanolamine [periplasm] + H2O [cytosol] → ADP [cytosol] + Sn-Glycero-3-phosphoethanolamine [cytosol] + H+ [cytosol] + Phosphate [cytosol]
   Genes: NODE_5_length_373865_cov_75_015959_50 and NODE_5_length_373865_cov_75_015959_51 and NODE_5_length_373865_cov_75_015959_52 and NODE_5_length_373865_cov_75_015959_53

124. Sn-glycerol-3-phosphoglycerol transport via ABC system (periplasm) (G3PGabcpp)
   ATP [cytosol] + Glycerophosphoglycerol [periplasm] + H2O [cytosol] → ADP [cytosol] + Glycerophosphoglycerol [cytosol] + H+ [cytosol] + Phosphate [cytosol]
   Genes: NODE_5_length_373865_cov_75_015959_50 and NODE_5_length_373865_cov_75_015959_51 and NODE_5_length_373865_cov_75_015959_52 and NODE_5_length_373865_cov_75_015959_53

125. Sn-glycerol-3-phosphoethanolamine transport via ABC system (periplasm) (G3PIabcpp)
   ATP [cytosol] + Sn-Glycero-3-phospho-1-inositol [periplasm] + H2O [cytosol] → ADP [cytosol] + Sn-Glycero-3-phospho-1-inositol [cytosol] + H+ [cytosol] + Phosphate [cytosol]
   Genes: NODE_5_length_373865_cov_75_015959_50 and NODE_5_length_373865_cov_75_015959_51 and NODE_5_length_373865_cov_75_015959_52 and NODE_5_length_373865_cov_75_015959_53

126. Sn-glycerol-3-phosphoserine transport via ABC system (periplasm) (G3PSabcpp)
   ATP [cytosol] + Glycerophosphoserine [periplasm] + H2O [cytosol] → ADP [cytosol] + Glycerophosphoserine [cytosol] + H+ [cytosol] + Phosphate [cytosol]
   Genes: NODE_5_length_373865_cov_75_015959_50 and NODE_5_length_373865_cov_75_015959_51 and NODE_5_length_373865_cov_75_015959_52 and NODE_5_length_373865_cov_75_015959_53

127. Glucose-6-phosphate transport via phosphate antiport (periplasm) (G6Pt6_2pp)
   D-Glucose 6-phosphate [periplasm] + 2 Phosphate [cytosol] → D-Glucose 6-phosphate [cytosol] + 2 Phosphate [periplasm]

128. L-galactonate transport via proton symport (periplasm) (GALCTNLt2pp)
   L-Galactonate [periplasm] + H+ [periplasm] → L-Galactonate [cytosol] + H+ [cytosol]
   Genes: NODE_10_length_219819_cov_66_103436_139 or NODE_3_length_556837_cov_78_686159_215

129. D-galactonate transport via proton symport (periplasm) (GALCTNt2pp)
   D-Galactonate [periplasm] + H+ [periplasm] → D-Galactonate [cytosol] + H+ [cytosol]

130. D-galactarte transport via proton symport, reversible (periplasm) (GALCTt2rpp)
   D-Galactarate [periplasm] + H+ [periplasm] → D-Galactarate [cytosol] + H+ [cytosol]
   Genes: NODE_1_length_785287_cov_50_781801_128

131. Galactitol transport via PEP:Pyr PTS (periplasm) (GALTptspp)
   Galactitol [periplasm] + Phosphoenolpyruvate [cytosol] → Galactitol 1-phosphate [cytosol] + Pyruvate [cytosol]
   Genes: NODE_9_length_238300_cov_74_656013_73

132. D-galacturonate transport via proton symport, reversible (periplasm) (GALURt2rpp)
   D-Galacturonate [periplasm] + H+ [periplasm] → D-Galacturonate [cytosol] + H+ [cytosol]
   Genes: NODE_7_length_346203_cov_62_913408_203 or (NODE_5_length_373865_cov_75_015959_276 and NODE_5_length_373865_cov_75_015959_316 and NODE_5_length_373865_cov_75_015959_317)

133. D-galactose transport via ABC system (periplasm) (GALabcpp), EC 3.6.3.17
   ATP [cytosol] + D-Galactose [periplasm] + H2O [cytosol] → ADP [cytosol] + D-Galactose [cytosol] + H+ [cytosol] + Phosphate [cytosol]
   Genes: NODE_10_length_219819_cov_66_103436_165 or NODE_10_length_219819_cov_66_103436_166 or NODE_8_length_334676_cov_62_136907_43